Model Exported from COBRA Toolbox (hongzhonglu/yeast_GEM_multi_omics_analysis): Alternate carbon metabolism
Organism: Saccharomyces cerevisiae S288C
6 reactions and 3 genes.

1. D-arabinono-1,4-lactone oxidase (r_0319)
   D-arabinono-1,4-lactone + oxygen → dehydro-D-arabinono-1,4-lactone + H+ + hydrogen peroxide  (cytoplasm)
   Genes: ALO1
   Note: model.S(601,283) curated (PR #222) | rxnDirection curated (PR #227)

2. 2-Deoxy-D-glucose 6-phosphate phosphohydrolase (r_4191)
   H2O + 2-deoxy-D-glucose 6-phosphate ⇌ phosphate + 2-deoxy-D-glucose  (cytoplasm)
   Genes: DOG2 or DOG1
   Note: added after new annotation (PR #142)

3. beta-glucosidase (methyl-alpha-D-glucoside) (r_4390)
   H2O + methyl alpha-D-glucopyranoside ⇌ D-glucose + methanol  (cytoplasm)

4. arabinose reductase (D-arabinose) (r_4491)
   D-arabinose + H+ + NADPH → NADP(+) + D-arabinitol  (cytoplasm)
   Note: added after the Biolog update (PR #149); D-arabinose_C Source

5. Carboxylic ester hydrolases (r_4569)
   acetate + H+ + Hydroquinone → H2O + 4-hydroxyphenyl acetate  (cytoplasm)
   Note: metabolites observed in metabolomics data (PR #156)

6. 3-oxopropanoate carboxy-lyase (r_4575)
   H+ + 3-oxopropanoate → acetaldehyde + carbon dioxide  (cytoplasm)
   Note: metabolites observed in metabolomics data (PR #156)